Propanoate metabolism in Pongo abelii
Subsystem of Path2Models BMID000000140269, a genome-scale metabolic model of Pongo abelii. It holds 21 reactions and 26 genes.
The model assigns no subsystems; reactions are grouped by the KEGG pathway of their KEGG reaction, so a group may be only a fragment of its pathway. Arrows are two-way because the pipeline did not curate directions.

1. Acetyl-CoA:acetyl-CoA C-acetyltransferase, EC 2.3.1.16, 2.3.1.9
   CoA + acetoacetyl-CoA(4-) ⇌ 2 acetyl-CoA(4-)  (intracellular)
   Genes: ACAT2 or ACAT1

2. malonyl-CoA carboxy-lyase (acetyl-CoA-forming), EC 4.1.1.9
   H(+) + malonyl-CoA(5-) ⇌ CO(2) + acetyl-CoA(4-)  (intracellular)
   Genes: MLYCD

3. 3-Oxopropanoate:NAD+ oxidoreductase (decarboxylating, CoA-acetylating), EC 1.2.1.-, 1.2.1.18, 1.2.1.27
   CoA + 3-oxopropanoate + NAD(+) ⇌ NADH(2-) + CO(2) + acetyl-CoA(4-)  (intracellular)
   Genes: ALDH6A1

4. 3-Oxopropanoate:NADP+ oxidoreductase (decarboxylating, CoA-acetylating), EC 1.2.1.-, 1.2.1.18
   CO(2) + acetyl-CoA(4-) + NADPH ⇌ CoA + 3-oxopropanoate + NADP(+)  (intracellular)
   Genes: ALDH6A1

5. beta-alanine:2-oxoglutarate aminotransferase, EC 2.6.1.19, 2.6.1.55
   3-oxopropanoate + L-glutamate ⇌ beta-alanine zwitterion + 2-oxoglutarate  (intracellular)
   Genes: ABAT

6. L-Alanine:3-oxopropanoate aminotransferase, EC 2.6.1.18
   3-oxopropanoate + L-alanine zwitterion ⇌ beta-alanine zwitterion + pyruvate  (intracellular)
   Genes: ABAT

7. 3-oxopropanoate:NADP+ oxidoreductase (CoA-malonylating), EC 1.2.1.-, 1.2.1.18, 1.2.1.75
   H(+) + malonyl-CoA(5-) + NADPH ⇌ CoA + 3-oxopropanoate + NADP(+)  (intracellular)
   Genes: ALDH6A1

8. Acetyl-CoA:carbon-dioxide ligase (ADP-forming), EC 6.4.1.2
   H(+) + malonyl-CoA(5-) + ADP + phosphate ⇌ acetyl-CoA(4-) + ATP + bicarbonate  (intracellular)
   Genes: ACACB

9. Propanoyl-CoA:carbon-dioxide ligase (ADP-forming), EC 6.4.1.3
   H(+) + (S)-methylmalonyl-CoA(5-) + ADP + phosphate ⇌ ATP + bicarbonate + propionyl-CoA(4-)  (intracellular)
   Genes: PCCB or PCCA

10. (S)-Methylmalonate semialdehyde:NAD+ oxidoreductase (CoA-propanoylating), EC 1.2.1.27
   CoA + NAD(+) + (S)-methylmalonate semialdehyde ⇌ NADH(2-) + CO(2) + propionyl-CoA(4-)  (intracellular)
   Genes: ALDH6A1

11. 3-Oxopropanoate:NAD+ oxidoreductase (decarboxylating, CoA-acetylating), EC 1.2.1.18
   H(+) + NADH(2-) + (R)-methylmalonyl-CoA(5-) ⇌ CoA + NAD(+) + (S)-methylmalonate semialdehyde  (intracellular)
   Genes: ALDH6A1

12. 2-Hydroxybutyrate:NAD+ oxidoreductase, EC 1.1.1.27
   H(+) + NADH(2-) + 2-oxobutanoate ⇌ 2-hydroxybutyrate + NAD(+)  (intracellular)
   Genes: LDHA or LDHAL6B or LDHAL6A or LDHB

13. Propionyladenylate:CoA propionyltransferase, EC 6.2.1.1, 6.2.1.17
   H(+) + AMP + propionyl-CoA(4-) ⇌ CoA + propanoyl-AMP(1-)  (intracellular)
   Genes: ACSS3 or ACSS1 or ACSS2

14. ATP:propanoate adenylyltransferase, EC 2.8.3.1, 6.2.1.1, 6.2.1.17
   H(+) + ATP + propionate ⇌ diphosphate(3-) + propanoyl-AMP(1-)  (intracellular)
   Genes: ACSS3 or ACSS1 or ACSS2

15. Propanoyl-CoA:(acceptor) 2,3-oxidoreductase, EC 1.3.8.7, 1.3.99.3
   Electron-transferring flavoprotein + propionyl-CoA(4-) ⇌ a reduced electron-transfer flavoprotein + acryloyl-CoA(4-)  (intracellular)
   Genes: ACADM

16. 3-Hydroxypropionyl-CoA hydro-lyase, EC 4.2.1.116, 4.2.1.17
   H2O + acryloyl-CoA(4-) ⇌ 3-hydroxypropanoyl-CoA(4-)  (intracellular)
   Genes: HADHA or ECHS1 or EHHADH

17. R03158, EC 3.1.2.4
   H(+) + CoA + 3-hydroxypropanoate ⇌ 3-hydroxypropanoyl-CoA(4-) + H2O  (intracellular)
   Genes: HIBCH

18. Succinate:CoA ligase (ADP-forming), EC 6.2.1.4, 6.2.1.5
   ADP + phosphate + succinyl-CoA(5-) ⇌ CoA + succinate(2-) + ATP  (intracellular)
   Genes: SUCLA2 or SUCLG1 or SUCLG2

19. Succinate:CoA ligase (GDP-forming), EC 6.2.1.4
   H(+) + CoA + succinate(2-) + GTP ⇌ GDP(2-) + phosphate + succinyl-CoA(5-)  (intracellular)
   Genes: SUCLA2 or SUCLG1 or SUCLG2

20. (R)-Methylmalonyl-CoA CoA-carbonylmutase, EC 5.4.99.2
   succinyl-CoA(5-) ⇌ (R)-methylmalonyl-CoA(5-)  (intracellular)
   Genes: MMUT

21. Methylmalonyl-CoA epimerase, EC 5.1.99.1
   (R)-methylmalonyl-CoA(5-) ⇌ (S)-methylmalonyl-CoA(5-)  (intracellular)
   Genes: MCEE or 100456720

Genes: SUCLA2, SUCLG1, SUCLG2, ACAT2, ACAT1, MMUT, MCEE, 100456720, PCCB, PCCA, ALDH6A1, HADHA, ECHS1, EHHADH, HIBCH, MLYCD, ABAT, ACACB, ACSS3, ACSS1, ACSS2, ACADM, LDHA, LDHAL6B, LDHAL6A, LDHB